Protein degradation in Homo sapiens
Subsystem of blankName (saracardoso/Metabolic_Models), a genome-scale metabolic model of Homo sapiens. It holds 35 reactions and 21 genes.

reaction | equation | compartment | EC | gene rule | PMID
MAR05258 | albumin + 608 ATP + 1216 H2O => 608 ADP + 63 alanine + 27 arginine + 17 asparagine + 36 aspartate + 35 cysteine + 62 glutamate + 20 glutamine + 13 glycine + 619 H+ + 16 histidine + 9 isoleucine + 64 leucine + 60 lysine + 7 methionine + 35 phenylalanine + 608 Pi + 24 proline + 28 serine + 29 threonine + 2 tryptophan + 19 tyrosine + 43 valine | cytosol | - | ALB | - Closed in the default model.
MAR05259 | albumin [lysosome] + 608 ATP [lysosome] + 1216 H2O [lysosome] => 608 ADP [lysosome] + 63 alanine [lysosome] + 27 arginine [lysosome] + 17 asparagine [lysosome] + 36 aspartate [lysosome] + 35 cysteine [lysosome] + 62 glutamate [lysosome] + 20 glutamine [lysosome] + 13 glycine [lysosome] + 619 H+ [cytosol] + 16 histidine [lysosome] + 9 isoleucine [lysosome] + 64 leucine [lysosome] + 60 lysine [lysosome] + 7 methionine [lysosome] + 35 phenylalanine [lysosome] + 608 Pi [lysosome] + 24 proline [lysosome] + 28 serine [lysosome] + 29 threonine [lysosome] + 2 tryptophan [lysosome] + 19 tyrosine [lysosome] + 43 valine [lysosome] | several | - | CTSA or CTSG or LGMN or CTSZ or CTSH or CTSC or CTSD or NAPSA or CTSL or CTSV or CTSK or CTSS or CTSB or TPP1 or CTSW or CTSF or CTSE or CTSO | - Closed in the default model.
MAR05260 | antichymotrypsin + 422 ATP + 844 H2O => 422 ADP + 34 alanine + 16 arginine + 19 asparagine + 25 aspartate + 3 cysteine + 29 glutamate + 17 glutamine + 16 glycine + 434 H+ + 9 histidine + 20 isoleucine + 59 leucine + 26 lysine + 14 methionine + 25 phenylalanine + 422 Pi + 16 proline + 30 serine + 29 threonine + 3 tryptophan + 9 tyrosine + 24 valine | cytosol | - | - | - Closed in the default model.
MAR05261 | antichymotrypsin + 422 ATP + 844 H2O => 422 ADP + 34 alanine + 16 arginine + 19 asparagine + 25 aspartate + 3 cysteine + 29 glutamate + 17 glutamine + 16 glycine + 434 H+ + 9 histidine + 20 isoleucine + 59 leucine + 26 lysine + 14 methionine + 25 phenylalanine + 422 Pi + 16 proline + 30 serine + 29 threonine + 3 tryptophan + 9 tyrosine + 24 valine | lysosome | - | CTSA or CTSG or LGMN or CTSZ or CTSH or CTSC or CTSD or NAPSA or CTSL or CTSV or CTSK or CTSS or CTSB or TPP1 or CTSW or CTSF or CTSE or CTSO | - Closed in the default model.
MAR05262 | antitrypsin + 417 ATP + 834 H2O => 417 ADP + 26 alanine + 7 arginine + 19 asparagine + 24 aspartate + 3 cysteine + 32 glutamate + 18 glutamine + 24 glycine + 432 H+ + 13 histidine + 20 isoleucine + 51 leucine + 34 lysine + 10 methionine + 27 phenylalanine + 417 Pi + 19 proline + 25 serine + 30 threonine + 3 tryptophan + 6 tyrosine + 27 valine | cytosol | - | - | - Closed in the default model.
MAR05263 | antitrypsin + 417 ATP + 834 H2O => 417 ADP + 26 alanine + 7 arginine + 19 asparagine + 24 aspartate + 3 cysteine + 32 glutamate + 18 glutamine + 24 glycine + 432 H+ + 13 histidine + 20 isoleucine + 51 leucine + 34 lysine + 10 methionine + 27 phenylalanine + 417 Pi + 19 proline + 25 serine + 30 threonine + 3 tryptophan + 6 tyrosine + 27 valine | lysosome | - | CTSA or CTSG or LGMN or CTSZ or CTSH or CTSC or CTSD or NAPSA or CTSL or CTSV or CTSK or CTSS or CTSB or TPP1 or CTSW or CTSF or CTSE or CTSO | - Closed in the default model.
MAR05264 | apoB100 + 4560 ATP + 9120 H2O => 4560 ADP + 275 alanine + 150 arginine + 247 asparagine + 233 aspartate + 25 cysteine + 298 glutamate + 230 glutamine + 207 glycine + 4584 H+ + 115 histidine + 285 isoleucine + 533 leucine + 357 lysine + 79 methionine + 224 phenylalanine + 4560 Pi + 171 proline + 392 serine + 300 threonine + 37 tryptophan + 151 tyrosine + 252 valine | cytosol | - | - | - Closed in the default model.
MAR05265 | apoB100 + 4560 ATP + 9120 H2O => 4560 ADP + 275 alanine + 150 arginine + 247 asparagine + 233 aspartate + 25 cysteine + 298 glutamate + 230 glutamine + 207 glycine + 4584 H+ + 115 histidine + 285 isoleucine + 533 leucine + 357 lysine + 79 methionine + 224 phenylalanine + 4560 Pi + 171 proline + 392 serine + 300 threonine + 37 tryptophan + 151 tyrosine + 252 valine | lysosome | - | CTSA or CTSG or LGMN or CTSZ or CTSH or CTSC or CTSD or NAPSA or CTSL or CTSV or CTSK or CTSS or CTSB or TPP1 or CTSW or CTSF or CTSE or CTSO | -
MAR05266 | apo-[ACP] + 123 ATP + 246 H2O => 123 ADP + 11 alanine + 9 arginine + asparagine + 8 aspartate + 2 cysteine + 5 glutamate + 7 glutamine + 6 glycine + 123 H+ + histidine + 4 isoleucine + 20 leucine + 4 lysine + 5 methionine + 3 phenylalanine + 123 Pi + 9 proline + 8 serine + 6 threonine + 4 tyrosine + 11 valine | cytosol | - | - | - Closed in the default model.
MAR05267 | 86 ATP + 172 H2O + mitoApo-[ACP] => 86 ADP + 3 alanine + arginine + asparagine + 13 aspartate + cysteine + 9 glutamate + 3 glutamine + 3 glycine + 100 H+ + histidine + 8 isoleucine + 10 leucine + 7 lysine + 5 methionine + 3 phenylalanine + 86 Pi + 5 proline + 3 serine + threonine + 4 tyrosine + 6 valine | mitochondria | - | - | - Closed in the default model.
MAR05268 | apoC1 + 82 ATP + 164 H2O => 82 ADP + 5 alanine + 4 arginine + asparagine + 4 aspartate + 8 glutamate + 3 glutamine + 3 glycine + 81 H+ + 4 isoleucine + 12 leucine + 9 lysine + 2 methionine + 4 phenylalanine + 82 Pi + 4 proline + 9 serine + 3 threonine + tryptophan + 7 valine | cytosol | - | - | - Closed in the default model.
MAR05269 | apoC2 + 100 ATP + 200 H2O => 100 ADP + 7 alanine + 2 arginine + asparagine + 4 aspartate + 8 glutamate + 8 glutamine + 5 glycine + 104 H+ + isoleucine + 15 leucine + 6 lysine + 3 methionine + 4 phenylalanine + 100 Pi + 5 proline + 9 serine + 10 threonine + tryptophan + 5 tyrosine + 7 valine | cytosol | - | - | - Closed in the default model.
MAR05270 | apoC3 + 98 ATP + 196 H2O => 98 ADP + 15 alanine + 4 arginine + 7 aspartate + 5 glutamate + 6 glutamine + 3 glycine + 100 H+ + histidine + 11 leucine + 6 lysine + 3 methionine + 4 phenylalanine + 98 Pi + 3 proline + 12 serine + 5 threonine + 3 tryptophan + 2 tyrosine + 9 valine | cytosol | - | - | - Closed in the default model.
MAR05271 | 2673 ATP + fibrinogen + 5346 H2O => 2673 ADP + 134 alanine + 134 arginine + 138 asparagine + 176 aspartate + 48 cysteine + 186 glutamate + 110 glutamine + 262 glycine + 2747 H+ + 62 histidine + 104 isoleucine + 166 leucine + 154 lysine + 48 methionine + 98 phenylalanine + 2673 Pi + 114 proline + 278 serine + 182 threonine + 60 tryptophan + 98 tyrosine + 122 valine | cytosol | - | - | - Closed in the default model.
MAR05272 | 2673 ATP + fibrinogen + 5346 H2O => 2673 ADP + 134 alanine + 134 arginine + 138 asparagine + 176 aspartate + 48 cysteine + 186 glutamate + 110 glutamine + 262 glycine + 2747 H+ + 62 histidine + 104 isoleucine + 166 leucine + 154 lysine + 48 methionine + 98 phenylalanine + 2673 Pi + 114 proline + 278 serine + 182 threonine + 60 tryptophan + 98 tyrosine + 122 valine | lysosome | - | CTSA or CTSG or LGMN or CTSZ or CTSH or CTSC or CTSD or NAPSA or CTSL or CTSV or CTSK or CTSS or CTSB or TPP1 or CTSW or CTSF or CTSE or CTSO | - Closed in the default model.
MAR05273 | 405 ATP + 810 H2O + haptoglobin => 405 ADP + 30 alanine + 9 arginine + 21 asparagine + 25 aspartate + 12 cysteine + 25 glutamate + 17 glutamine + 31 glycine + 411 H+ + 13 histidine + 18 isoleucine + 31 leucine + 35 lysine + 5 methionine + 8 phenylalanine + 405 Pi + 21 proline + 18 serine + 22 threonine + 8 tryptophan + 21 tyrosine + 36 valine | cytosol | - | - | - Closed in the default model.
MAR05274 | 405 ATP + 810 H2O + haptoglobin => 405 ADP + 30 alanine + 9 arginine + 21 asparagine + 25 aspartate + 12 cysteine + 25 glutamate + 17 glutamine + 31 glycine + 411 H+ + 13 histidine + 18 isoleucine + 31 leucine + 35 lysine + 5 methionine + 8 phenylalanine + 405 Pi + 21 proline + 18 serine + 22 threonine + 8 tryptophan + 21 tyrosine + 36 valine | lysosome | - | CTSA or CTSG or LGMN or CTSZ or CTSH or CTSC or CTSD or NAPSA or CTSL or CTSV or CTSK or CTSS or CTSB or TPP1 or CTSW or CTSF or CTSE or CTSO | - Closed in the default model.
MAR05275 | 809 ATP + 1618 H2O + plasminogen => 809 ADP + 37 alanine + 42 arginine + 40 asparagine + 36 aspartate + 48 cysteine + 56 glutamate + 31 glutamine + 62 glycine + 810 H+ + 24 histidine + 22 isoleucine + 48 leucine + 49 lysine + 11 methionine + 21 phenylalanine + 809 Pi + 69 proline + 56 serine + 61 threonine + 19 tryptophan + 30 tyrosine + 48 valine | cytosol | - | - | - Closed in the default model.
MAR05276 | 809 ATP + 1618 H2O + plasminogen => 809 ADP + 37 alanine + 42 arginine + 40 asparagine + 36 aspartate + 48 cysteine + 56 glutamate + 31 glutamine + 62 glycine + 810 H+ + 24 histidine + 22 isoleucine + 48 leucine + 49 lysine + 11 methionine + 21 phenylalanine + 809 Pi + 69 proline + 56 serine + 61 threonine + 19 tryptophan + 30 tyrosine + 48 valine | lysosome | - | CTSA or CTSG or LGMN or CTSZ or CTSH or CTSC or CTSD or NAPSA or CTSL or CTSV or CTSK or CTSS or CTSB or TPP1 or CTSW or CTSF or CTSE or CTSO | - Closed in the default model.
MAR05277 | 621 ATP + 1242 H2O + prothrombin => 621 ADP + 42 alanine + 44 arginine + 25 asparagine + 35 aspartate + 26 cysteine + 51 glutamate + 26 glutamine + 49 glycine + 634 H+ + 13 histidine + 22 isoleucine + 51 leucine + 29 lysine + 9 methionine + 21 phenylalanine + 621 Pi + 33 proline + 38 serine + 36 threonine + 14 tryptophan + 21 tyrosine + 37 valine | cytosol | - | - | - Closed in the default model.
MAR05278 | 621 ATP + 1242 H2O + prothrombin => 621 ADP + 42 alanine + 44 arginine + 25 asparagine + 35 aspartate + 26 cysteine + 51 glutamate + 26 glutamine + 49 glycine + 634 H+ + 13 histidine + 22 isoleucine + 51 leucine + 29 lysine + 9 methionine + 21 phenylalanine + 621 Pi + 33 proline + 38 serine + 36 threonine + 14 tryptophan + 21 tyrosine + 37 valine | lysosome | - | CTSA or CTSG or LGMN or CTSZ or CTSH or CTSC or CTSD or NAPSA or CTSL or CTSV or CTSK or CTSS or CTSB or TPP1 or CTSW or CTSF or CTSE or CTSO | - Closed in the default model.
MAR05279 | MAM00186c + 697 ATP + 1394 H2O => 697 ADP + 61 alanine + 27 arginine + 34 asparagine + 45 aspartate + 40 cysteine + 42 glutamate + 17 glutamine + 52 glycine + 699 H+ + 19 histidine + 15 isoleucine + 65 leucine + 58 lysine + 10 methionine + 28 phenylalanine + 697 Pi + 32 proline + 41 serine + 30 threonine + 8 tryptophan + 26 tyrosine + 48 valine | cytosol | - | - | - Closed in the default model.
MAR05280 | MAM00186l + 697 ATP + 1394 H2O => 697 ADP + 61 alanine + 27 arginine + 34 asparagine + 45 aspartate + 40 cysteine + 42 glutamate + 17 glutamine + 52 glycine + 699 H+ + 19 histidine + 15 isoleucine + 65 leucine + 58 lysine + 10 methionine + 28 phenylalanine + 697 Pi + 32 proline + 41 serine + 30 threonine + 8 tryptophan + 26 tyrosine + 48 valine | lysosome | - | CTSA or CTSG or LGMN or CTSZ or CTSH or CTSC or CTSD or NAPSA or CTSL or CTSV or CTSK or CTSS or CTSB or TPP1 or CTSW or CTSF or CTSE or CTSO | - Closed in the default model.
MAR05281 | apoE + 316 ATP + 632 H2O => 316 ADP + 39 alanine + 34 arginine + asparagine + 11 aspartate + 2 cysteine + 40 glutamate + 32 glutamine + 18 glycine + 320 H+ + 2 histidine + 2 isoleucine + 41 leucine + 13 lysine + 8 methionine + 4 phenylalanine + 316 Pi + 8 proline + 14 serine + 12 threonine + 8 tryptophan + 4 tyrosine + 24 valine | cytosol | - | - | - Closed in the default model.
MAR05282 | apoE + 316 ATP + 632 H2O => 316 ADP + 39 alanine + 34 arginine + asparagine + 11 aspartate + 2 cysteine + 40 glutamate + 32 glutamine + 18 glycine + 320 H+ + 2 histidine + 2 isoleucine + 41 leucine + 13 lysine + 8 methionine + 4 phenylalanine + 316 Pi + 8 proline + 14 serine + 12 threonine + 8 tryptophan + 4 tyrosine + 24 valine | lysosome | - | CTSA or CTSG or LGMN or CTSZ or CTSH or CTSC or CTSD or NAPSA or CTSL or CTSV or CTSK or CTSS or CTSB or TPP1 or CTSW or CTSF or CTSE or CTSO | -
MAR05283 | apoA1 + 266 ATP + 532 H2O => 266 ADP + 23 alanine + 17 arginine + 5 asparagine + 16 aspartate + 30 glutamate + 19 glutamine + 11 glycine + 273 H+ + 6 histidine + 41 leucine + 22 lysine + 4 methionine + 8 phenylalanine + 266 Pi + 10 proline + 16 serine + 12 threonine + 5 tryptophan + 7 tyrosine + 15 valine | cytosol | - | - | - Closed in the default model.
MAR05284 | apoA1 + 266 ATP + 532 H2O => 266 ADP + 23 alanine + 17 arginine + 5 asparagine + 16 aspartate + 30 glutamate + 19 glutamine + 11 glycine + 273 H+ + 6 histidine + 41 leucine + 22 lysine + 4 methionine + 8 phenylalanine + 266 Pi + 10 proline + 16 serine + 12 threonine + 5 tryptophan + 7 tyrosine + 15 valine | lysosome | - | CTSA or CTSG or LGMN or CTSZ or CTSH or CTSC or CTSD or NAPSA or CTSL or CTSV or CTSK or CTSS or CTSB or TPP1 or CTSW or CTSF or CTSE or CTSO | - Closed in the default model.
MAR05285 | 284 ATP + 568 H2O + STAR => 284 ADP + 21 alanine + 20 arginine + 11 asparagine + 10 aspartate + 5 cysteine + 22 glutamate + 17 glutamine + 21 glycine + 277 H+ + 6 histidine + 10 isoleucine + 31 leucine + 19 lysine + 12 methionine + 6 phenylalanine + 284 Pi + 12 proline + 20 serine + 12 threonine + 5 tryptophan + 4 tyrosine + 21 valine | lysosome | - | CTSA or CTSG or LGMN or CTSZ or CTSH or CTSC or CTSD or NAPSA or CTSL or CTSV or CTSK or CTSS or CTSB or TPP1 or CTSW or CTSF or CTSE or CTSO | - Closed in the default model.
MAR05286 | 192 ATP + GM2A + 384 H2O => 192 ADP + 10 alanine + 4 arginine + 3 asparagine + 9 aspartate + 8 cysteine + 11 glutamate + 4 glutamine + 13 glycine + 197 H+ + 3 histidine + 12 isoleucine + 28 leucine + 11 lysine + 4 methionine + 5 phenylalanine + 192 Pi + 19 proline + 20 serine + 10 threonine + 3 tryptophan + 4 tyrosine + 12 valine | lysosome | - | CTSA or CTSG or LGMN or CTSZ or CTSH or CTSC or CTSD or NAPSA or CTSL or CTSV or CTSK or CTSS or CTSB or TPP1 or CTSW or CTSF or CTSE or CTSO | - Closed in the default model.
MAR05287 | apocytochrome-C + 324 ATP + 648 H2O => 324 ADP + 38 alanine + 23 arginine + 5 asparagine + 14 aspartate + 6 cysteine + 15 glutamate + 7 glutamine + 28 glycine + 316 H+ + 10 histidine + 6 isoleucine + 37 leucine + 14 lysine + 14 methionine + 10 phenylalanine + 324 Pi + 26 proline + 25 serine + 10 threonine + 3 tryptophan + 14 tyrosine + 20 valine | lysosome | - | CTSA or CTSG or LGMN or CTSZ or CTSH or CTSC or CTSD or NAPSA or CTSL or CTSV or CTSK or CTSS or CTSB or TPP1 or CTSW or CTSF or CTSE or CTSO | - Closed in the default model.
MAR05288 | 349 ATP + glycogenin + 698 H2O => 349 ADP + 22 alanine + 12 arginine + 12 asparagine + 26 aspartate + 6 cysteine + 15 glutamate + 14 glutamine + 18 glycine + 360 H+ + 9 histidine + 12 isoleucine + 39 leucine + 18 lysine + 8 methionine + 20 phenylalanine + 349 Pi + 15 proline + 31 serine + 25 threonine + 7 tryptophan + 13 tyrosine + 28 valine | cytosol | 4.2.1.134 | HACD1 or HACD2 | 10395894, 10721716, 15489334, 8602861, 8661012
MAR05290 | apoB48 + 4562 ATP + 9124 H2O => 4562 ADP + 276 alanine + 150 arginine + 245 asparagine + 234 aspartate + 24 cysteine + 297 glutamate + 231 glutamine + 207 glycine + 4587 H+ + 114 histidine + 287 isoleucine + 536 leucine + 356 lysine + 79 methionine + 224 phenylalanine + 4562 Pi + 171 proline + 393 serine + 299 threonine + 37 tryptophan + 153 tyrosine + 250 valine | lysosome | - | CTSA or CTSG or LGMN or CTSZ or CTSH or CTSC or CTSD or NAPSA or CTSL or CTSV or CTSK or CTSS or CTSB or TPP1 or CTSW or CTSF or CTSE or CTSO | -
MAR05291 | 474 ATP + 948 H2O + LPL => 474 ADP + 34 alanine + 22 arginine + 20 asparagine + 22 aspartate + 10 cysteine + 31 glutamate + 13 glutamine + 32 glycine + 470 H+ + 16 histidine + 25 isoleucine + 38 leucine + 35 lysine + 7 methionine + 21 phenylalanine + 474 Pi + 20 proline + 43 serine + 25 threonine + 9 tryptophan + 17 tyrosine + 35 valine | lysosome | - | - | - Closed in the default model.
MAR09817 | 104 ATP + 208 H2O + thioredoxin => 104 ADP + 8 alanine + 3 asparagine + 7 aspartate + 5 cysteine + 10 glutamate + 5 glutamine + 5 glycine + 109 H+ + histidine + 4 isoleucine + 6 leucine + 12 lysine + 3 methionine + 9 phenylalanine + 104 Pi + 3 proline + 7 serine + 4 threonine + tryptophan + tyrosine + 11 valine | cytosol | - | - | - Closed in the default model.
MAR09818 | 165 ATP + 330 H2O + mitothioredoxin => 165 ADP + 11 alanine + 9 arginine + 4 asparagine + 12 aspartate + 3 cysteine + 6 glutamate + 10 glutamine + 10 glycine + 163 H+ + 3 histidine + 9 isoleucine + 15 leucine + 11 lysine + 4 methionine + 6 phenylalanine + 165 Pi + 12 proline + 8 serine + 12 threonine + 2 tryptophan + 2 tyrosine + 17 valine | cytosol | - | - | - Closed in the default model.

Genes: ALB, CTSA, CTSG, LGMN, CTSZ, CTSH, CTSC, CTSD, NAPSA, CTSL, CTSV, CTSK, CTSS, CTSB, TPP1, CTSW, CTSF, CTSE, CTSO, HACD1, HACD2